Zymomonas mobilis subsp. mobilis ZM4 (ModelSEED/ProjectNotebooks): Lysine biosynthesis
Organism: Zymomonas mobilis subsp. mobilis ZM4 = ATCC 31821
9 reactions and 8 genes.
The model file names no subsystems; reactions are grouped by the subsystem or pathway that their identifiers have in BiGG, VMH, KEGG or MetaCyc, so a group may be only a fragment of its pathway.

1. rxn03012, EC 3.5.99.-
   L-2-Amino-6-oxopimelate => H+ + tetrahydrodipicolinate + H2O  (cytosol)
   Genes: none (spontaneous)

2. 2,3,4,5-Tetrahydrodipicolinate:NADP+ oxidoreductase (rxn02929), EC 1.3.1.26
   NADP + tetrahydrodipicolinate <=> H+ + NADPH + Dihydrodipicolinate  (cytosol)
   Genes: peg_1203

3. Succinyl-CoA:2,3,4,5-tetrahydropyridine-2,6-dicarboxylate (rxn03031), EC 2.3.1.117
   tetrahydrodipicolinate + H2O + Succinyl-CoA <=> N-Succinyl-L-2-amino-6-oxopimelate + CoA  (cytosol)
   Genes: peg_927

4. N-Succinyl-L-2,6-diaminoheptanedioate:2-ocoglytarate (rxn03087), EC 2.6.1.17
   N-Succinyl-L-2,6-diaminopimelate + 2-Oxoglutarate <=> N-Succinyl-L-2-amino-6-oxopimelate + L-Glutamate  (cytosol)
   Genes: GAP

5. N-Succinyl-LL-2,6-diaminoheptanedioate amidohydrolase (rxn01973), EC 3.5.1.18
   N-Succinyl-L-2,6-diaminopimelate + H2O <=> Succinate + LL-2,6-Diaminopimelate  (cytosol)
   Genes: peg_443

6. LL-2,6-Diaminoheptanedioate 2-epimerase (rxn01974), EC 5.1.1.7
   LL-2,6-Diaminopimelate <=> meso-2,6-Diaminopimelate  (cytosol)
   Genes: peg_1945

7. meso-2,6-Diaminoheptanedioate carboxy-lyase (rxn00313), EC 4.1.1.20
   H+ + meso-2,6-Diaminopimelate => L-Lysine + CO2  (cytosol)
   Genes: peg_1753

8. UDP-N-acetylmuramoyl-L-alanyl-D-glutamate:meso-2,6- (rxn02011), EC 6.3.2.13
   UDP-N-acetylmuramoyl-L-alanyl-D-glutamate + meso-2,6-Diaminopimelate + ATP => H+ + Phosphate + UDP-N-acetylmuramoyl-L-alanyl-D-gamma-glutamyl-meso-2-6-diaminopimelate + ADP  (cytosol)
   Genes: peg_1558

9. UDP-N-acetylmuramoyl-L-alanyl-D-glutamyl-meso-2,6- (rxn03164), EC 6.3.2.10, 6.3.2.15
   UDP-N-acetylmuramoyl-L-alanyl-D-gamma-glutamyl-meso-2-6-diaminopimelate + ATP + Ala-Ala => H+ + Phosphate + ADP + UDP-N-acetylmuramoyl-L-alanyl-D-glutamyl-6-carboxy-L-lysyl-D-alanyl- D-alanine  (cytosol)
   Genes: peg_1559

Genes: peg_1753, peg_1203, peg_927, GAP, peg_443, peg_1945, peg_1559, peg_1558